One subsystem of S1SBMLmodel (MolecularBioinformatics/NAD-GSMM), a genome-scale metabolic model of Homo sapiens: 17 reactions.

reaction | equation | compartment | EC | gene rule | PMID
NH4t3r ammonia transport via proton antiport | Ammonia ⇌ H | unknownCompartment1 | - | - | -
ACt2r acetate reversible transport via proton symport | ⇌ Acetate + H | unknownCompartment1 | - | - | -
2HBt2 2-hydroxybutyrate cotransport with proton | 2-Hydroxybutanoic acid + H → | unknownCompartment1 | - | - | -
r1088 Citrate transport | Citrate + H → | unknownCompartment1 | - | - | -
Boundary reactions, unknownCompartment1, leaves the system: Fumarate; Succinate; L-Citrulline; Propanoate; Choline; Isocitrate; Urea; Bilirubin; N-(L-Arginino)succinate; (S)-Malate; Oxaloacetate; 2-Oxoglutarate; 3-Mercaptolactate.

Subsystem: Boundary Conditions - Biomarkers